Cardiolipin Biosynthesis CL(a-13:0/18:2(9Z,11Z)/i-13:0/a-21:0)[rac] (SMP0352490)

Organism: Homo sapiens
Category: Metabolite Pathway / Metabolic

Summary:
Cardiolipin (CL) is an important component of the inner mitochondrial membrane where it constitutes about 20% of the total lipid composition. It is essential for the optimal function of numerous enzymes that are involved in mitochondrial energy metabolism (Wikipedia). Cardiolipin biosynthesis occurs mainly in the mitochondria, but there also exists an alternative synthesis route for CDP-diacylglycerol that takes place in the endoplasmic reticulum. This second route may supplement this pathway. All membrane-localized enzymes are coloured dark green in the image. First, dihydroxyacetone phosphate (or glycerone phosphate) from glycolysis is used by the cytosolic enzyme glycerol-3-phosphate dehydrogenase [NAD(+)] to synthesize sn-glycerol 3-phosphate. Second, the mitochondrial outer membrane enzyme glycerol-3-phosphate acyltransferase esterifies an acyl-group to the sn-1 position of sn-glycerol 3-phosphate to form 1-acyl-sn-glycerol 3-phosphate (lysophosphatidic acid or LPA). Third, the enzyme 1-acyl-sn-glycerol-3-phosphate acyltransferase converts LPA into phosphatidic acid (PA or 1,2-diacyl-sn-glycerol 3-phosphate) by esterifying an acyl-group to the sn-2 position of the glycerol backbone. PA is then transferred to the inner mitochondrial membrane to continue cardiolipin synthesis. Fourth, magnesium-dependent phosphatidate cytidylyltransferase catalyzes the conversion of PA into CDP-diacylglycerol. Fifth, CDP-diacylglycerol--glycerol-3-phosphate 3-phosphatidyltransferase synthesizes phosphatidylglycerophosphate (PGP). Sixth, phosphatidylglycerophosphatase and protein-tyrosine phosphatase dephosphorylates PGP to form phosphatidylglycerol (PG). Last, cardiolipin synthase catalyzes the synthesis of cardiolipin by transferring a phosphatidyl group from a second CDP-diacylglycerol to PG. It requires a divalent metal cation cofactor.

Reactions among these elements:
1. Dihydroxyacetone phosphate + NADH => Glycerol 3-phosphate + NAD; catalysed by Glycerol-3-phosphate dehydrogenase [NAD(+)], cytoplasmic (GPD1)
2. Anteisotridecanoyl-CoA + Glycerol 3-phosphate => Coenzyme A + LysoPA(a-13:0/0:0); catalysed by Glycerol-3-phosphate acyltransferase (GPAM)
3. LysoPA(a-13:0/0:0) + (9Z,11Z)-Octadecadienoyl-CoA => PA(a-13:0/18:2(9Z,11Z)) + Coenzyme A; catalysed by 1-Acyl-sn-glycerol-3-phosphate acyltransferase epsilon (AGPAT5)
4. Cytidine triphosphate + PA(a-13:0/18:2(9Z,11Z)) => Pyrophosphate + CDP-DG(a-13:0/18:2(9Z,11Z)); catalysed by Phosphatidate cytidylyltransferase 2 (CDS2)
5. CDP-DG(a-13:0/18:2(9Z,11Z)) + Glycerol 3-phosphate => PGP(a-13:0/18:2(9Z,11Z)) + Cytidine monophosphate; catalysed by CDP-diacylglycerol--glycerol-3-phosphate 3-phosphatidyltransferase, mitochondrial (PGS1)

Proteins:
Glycerol-3-phosphate dehydrogenase [NAD(+)], cytoplasmic (GPD1, P21695); 1-Acyl-sn-glycerol-3-phosphate acyltransferase epsilon (AGPAT5, Q9NUQ2); Phosphatidate cytidylyltransferase 2 (CDS2, O95674); CDP-diacylglycerol--glycerol-3-phosphate 3-phosphatidyltransferase, mitochondrial (PGS1, Q32NB8); Phosphatidylglycerophosphatase and protein-tyrosine phosphatase 1 (PTPMT1, Q8WUK0); Cardiolipin synthase (CRLS1, Q9UJA2); Glycerol-3-phosphate acyltransferase

Genes in the diagram:
GPAM

Metabolites:
(9Z,11Z)-Octadecadienoyl-CoA; Anteisotridecanoyl-CoA; CDP-DG(a-13:0/18:2(9Z,11Z)); CDP-DG(i-13:0/a-21:0); Coenzyme A; Cytidine monophosphate; Cytidine triphosphate; Dihydroxyacetone phosphate; Glycerol 3-phosphate; Hydrogen Ion; LysoPA(a-13:0/0:0); NAD; NADH; PA(a-13:0/18:2(9Z,11Z)); PG(16:0/16:0); PGP(a-13:0/18:2(9Z,11Z)); Phosphate; Pyrophosphate; Water

References:
PMID 16678169, PMID 21173190, PMID 22409430, PMID 16460752, PMID 24549054, PMID 7772607, PMID 14702039, PMID 17974005